Vitamin B12 metabolism in Staphylococcus epidermidis NIHLM067
Subsystem of AGORA2 Staphylococcus epidermidis NIHLM067, a genome-scale metabolic model of Staphylococcus epidermidis NIHLM067, version 2.01. It holds 11 reactions and 7 genes.

1. Cobinamide adenyltransferase, EC 2.5.1.17
   ATP + Cobinamide + H+ ⇌ Adenosyl cobinamide + triphosphate(5-)  (cytosol)
   MetaNetX MNXR81868

2. Adenosyl cobinamide kinase, EC 2.7.1.156
   Adenosyl cobinamide + ATP → Adenosyl cobinamide phosphate + ADP + H+  (cytosol)
   Genes: HMPREF9991_RS00665 or WP_002489308.1
   MetaNetX MNXR81559

3. Adenosyl cobinamide phosphate guanyltransferase, EC 2.7.1.156
   Adenosyl cobinamide phosphate + GTP + H+ → Adenosine-GDP-cobinamide + Diphosphate  (cytosol)
   MetaNetX MNXR356

4. Adenosylcobalamin 5-phosphate synthase, EC 3.1.3.73
   Adenosine-GDP-cobinamide + N1-(alpha-D-ribosyl)-5,6-dimethylbenzimidazole → Adenosylcobalamin + GMP + H+  (cytosol)
   MetaNetX MNXR81563

5. Adenosyl cobinamide kinase (GTP), EC 2.7.1.156
   Adenosyl cobinamide + GTP → Adenosyl cobinamide phosphate + GDP + H+  (cytosol)
   Genes: WP_002489308.1 or HMPREF9991_RS00665
   MetaNetX MNXR85460

6. Oxygen Independent coproporphyrinogen-III oxidase, EC 1.3.99.22
   2 S-Adenosyl-L-methionine + Coproporphyrinogen III → 2 CO2 + 2 5-Deoxyadenosine + 2 L-methionine + Protoporphyrinogen IX  (cytosol)
   MetaNetX MNXR1273

7. alpha-ribazole 5-phosphate phosphatase, EC 3.1.3.-
   N1-(5-Phospho-alpha-D-ribosyl)-5,6-dimethylbenzimidazole + H2O → phosphate + N1-(alpha-D-ribosyl)-5,6-dimethylbenzimidazole  (cytosol)
   MetaNetX MNXR4671

8. S adenosyl L methionine uroporphyrinogen III C methyltransferase
   S-Adenosyl-L-methionine + Uroporphyrinogen III ⇌ S-Adenosyl-L-homocysteine + H+ + Precorrin 1  (cytosol)
   Genes: HMPREF9991_RS03370 or HMPREF9991_RS04820
   MetaNetX MNXR5475

9. S adenosyl L methionine precorrin 1 C methyltransferase
   S-Adenosyl-L-methionine + Precorrin 1 ⇌ S-Adenosyl-L-homocysteine + dihydrosirohydrochlorin  (cytosol)
   Genes: HMPREF9991_RS03370 or HMPREF9991_RS04820
   MetaNetX MNXR6043

10. sirohydrochlorin dehydrogenase (NAD), EC 1.3.1.76, 2.1.1.107
   dihydrosirohydrochlorin + NAD+ → H+ + NADH + sirohydrochlorin  (cytosol)
   Genes: 979203.3.1320_2.peg or 979203.3.1619_1.peg or 979203.3.1620_2.peg
   MetaNetX MNXR69898

11. sirohydrochlorin ferrochelatase, EC 2.1.1.107, 1.3.1.76, 4.99.1.4
   Fe2+ + sirohydrochlorin → 3 H+ + Siroheme  (cytosol)
   MetaNetX MNXR69900

Genes: HMPREF9991_RS00665, WP_002489308.1, HMPREF9991_RS03370, HMPREF9991_RS04820, 979203.3.1320_2.peg, 979203.3.1619_1.peg, 979203.3.1620_2.peg